Pathway: Flagellar assembly - Chlamydia trachomatis A/363
KEGG pathway ctrq02040
Organism: Chlamydia trachomatis A/363 (Prokaryotes > Bacteria > Chlamydiota > Chlamydia)
Projected from a reference pathway through KEGG orthologs, so not all of it need apply to this organism.
Class: Cellular Processes > Cell motility

[Genes]
  A363_00773: type III secretion system protein [K02409]
  A363_00772: hypothetical protein [K02411]
  A363_00771: type III secretion system ATPase [K02412; EC 7.4.2.8]
  A363_00721: type III secretion system protein [K02417]
  A363_00064: type III secretion system protein [K02400]
  A363_00660: RNA polymerase sigma factor [K03086]
  A363_00654: RNA polymerase factor sigma-54 [K03092]
  A363_00065: RNA polymerase sigma factor sigma-28 [K02405]
